Methionine and cysteine metabolism in Escherichia coli DEC2C
Subsystem of AGORA2 Escherichia coli DEC2C, a genome-scale metabolic model of Escherichia coli DEC2C, version 2.01. It holds 30 reactions and 42 genes.

reaction | equation | compartment | EC | gene rule | PMID
HSST: homoserine O-succinyltransferase | L-homoserine + Succinyl-CoA => CoA + O-Succinyl-L-homoserine | cytosol | 2.3.1.46 | 868140.3.4661.peg | -
SHSL1r: O-succinylhomoserine lyase reversible | L-cysteine + O-Succinyl-L-homoserine <=> L-cystathionine + H+ + Succinate | cytosol | 4.2.99.9 | BF07_RS03525 or WP_000197205.1 | -
CYSTL: cystathionine b-lyase | L-cystathionine + H2O => L-homocysteine + Ammonium + Pyruvate | cytosol | 4.4.1.8 | 868140.3.3543_18.peg | -
AHC: Adenosylhomocysteinase | S-Adenosyl-L-homocysteine + H2O <=> Adenosine + L-homocysteine | cytosol | 3.3.1.1 | BF07_RS04070 or WP_000891621.1 | -
CYSTS: Cystathionine Beta-Synthase | L-homocysteine + L-serine => L-cystathionine + H2O | cytosol | 4.2.1.22 | 868140.3.2806_5.peg or 868140.3.2814_7.peg | -
METS: Methionine Synthase | 5-Methyltetrahydrofolate + L-homocysteine => H+ + L-methionine + 5,6,7,8-Tetrahydrofolate | cytosol | 2.1.1.13 | 868140.3.4666.peg | -
METAT: Methionine Adenosyltransferase | ATP + H2O + L-methionine => S-Adenosyl-L-methionine + phosphate + Diphosphate | cytosol | 2.5.1.6 | BF07_RS09095 | -
5MTHCYST: Methyltransferase | 5 Methyltetrahydropteroyltri L glutamate + S-Adenosyl-L-homocysteine + H+ <=> S-Adenosyl-L-methionine + Tetrahydropteroyltri L glutamate | cytosol | 2.1.1.- | BF07_RS04150 or WP_000153938.1 | -
AMETCMT: S-adenosyl-L-methionine:(S)-coclaurine-N-methyltransferase | S-Adenosyl-L-methionine + (S)-Coclaurine <=> S-Adenosyl-L-homocysteine + H+ + (S)-N-Methylcoclaurine | cytosol | - | WP_001286539.1 or BF07_RS16675 | -
AHCYSNS_r: S-adenosylhomocysteine nucleosidase reversible | S-Adenosyl-L-homocysteine + H2O <=> Adenine + S-Ribosyl-L-homocysteine | cytosol | 3.2.2.9 | BF07_RS23535 and BF07_RS23535 | -
RHCCE: S-ribosylhomocysteine cleavage enzyme | S-Ribosyl-L-homocysteine => 4,5-dihydroxy-2,3-pentanedione + L-homocysteine | cytosol | 4.4.1.21 | BF07_RS10280 or WP_001130202.1 | -
MTHPTGHM: 5 methyltetrahydropteroyltriglutamate homocysteine S methyltransferase | 5 Methyltetrahydropteroyltri L glutamate + L-homocysteine => L-methionine + Tetrahydropteroyltri L glutamate | cytosol | 2.1.1.14 | 868140.3.4436_18.peg | -
METGL: methionine g lyase | H2O + L-methionine => 2-Oxobutanoate + Methanethiol + Ammonium | cytosol | 4.4.1.11 | BF07_RS14180 | -
SHSL4r: O-succinylhomoserine lyase (elimination), reversible | H2O + O-Succinyl-L-homoserine <=> 2-Oxobutanoate + H+ + Ammonium + Succinate | cytosol | 4.2.99.9 | BF07_RS03525 or WP_000197205.1 | -
METML: L-methionine methanethiol-lyase | L-methionine <=> 2-Aminobut-2-enoate + Methanethiol | cytosol | - | BF07_RS14180 | -
METSOXR1r: L-methionine-S-oxide reductase, reversible | L-Methionine Sulfoxide + Reduced thioredoxin <=> H2O + L-methionine + Oxidized thioredoxin | cytosol | 1.8.4.13, 1.8.4.14 | BF07_RS01510 | -
CYSS3r: cysteine synthase (Thiosulfate) | O-Acetyl-L-serine + Reduced thioredoxin + thiosulfate(2-) <=> Acetate + L-cysteine + H+ + Sulfite + Oxidized thioredoxin | cytosol | 2.5.1.47 | BF07_RS11560 | -
CYSDS: Cysteine Desulfhydrase | L-cysteine + H2O => Hydrogen sulfide + Ammonium + Pyruvate | cytosol | 4.4.1.1 | BF07_RS08320 or WP_001339999.1 | -
CYSS: cysteine synthase | O-Acetyl-L-serine + Hydrogen sulfide => Acetate + L-cysteine + H+ | cytosol | 2.5.1.47 | 868140.3.2806_5.peg or 868140.3.2814_7.peg | -
CYSTA: Cysteine Transaminase | 2-Oxoglutarate + L-cysteine <=> L-glutamate + 3-mercaptopyruvate | cytosol | 2.6.1.1, 2.6.1.3 | WP_000612044.1 | -
UNK3: 2-keto-4-methylthiobutyrate transamination | 2-keto-4-methylthiobutyrate + L-glutamate => 2-Oxoglutarate + L-methionine | cytosol | 2.6.1.5, 2.6.1.57 | BF07_RS21670 | -
HMR_6515: 3-Mercaptopyruvate:Cyanide Sulfurtransferase | 3-mercaptopyruvate + Sulfite => Pyruvate + thiosulfate(2-) | cytosol | 2.8.1.2 | WP_000951213.1 or BF07_RS20580 | -
SLBSL: 3-sulfolactate bisulfite-lyase | 3-Sulfolactate <=> H+ + Pyruvate + Sulfite | cytosol | - | BF07_RS16120 or WP_001237796.1 | -
MCLOR: 3-Mercaptolactate:NAD+ Oxidoreductase | 3-Mercaptolactate + NAD+ <=> H+ + 3-mercaptopyruvate + NADH | cytosol | 1.1.1.27 | BF07_RS05490 | -
MCPST: 3-Mercaptopyruvate Sulfurtransferase | hydrogen cyanide + 3-mercaptopyruvate => H+ + Pyruvate + thiocyanate | cytosol | 2.8.1.2 | BF07_RS20580 or WP_000951213.1 | -
METB1: O-Acetyl-L-homoserine succinate-lyase (adding cysteine) | O-Acetyl-L-homoserine + L-cysteine => Acetate + L-cystathionine + H+ | cytosol | 2.5.1.48 | 868140.3.4565.peg | -
AMTH3A3CPT: S-adenosyl-L-methionine:S-adenosyl-L-methionine 3-amino-3-carboxypropyltransferase | 3 S-Adenosyl-L-methionine <=> 3 5-Methylthioadenosine + 4 H+ + Nicotianamine | cytosol | - | BF07_RS11560 | -
RE3009C | Phosphoadenosine phosphosulfate + Reduced thioredoxin => 2 H+ + adenosine 3,5-bismonophosphate(4-) + Sulfite + Oxidized thioredoxin | cytosol | - | (BF07_RS09930 and unknown gene) or (WP_000534669.1 or WP_000213028.1 or WP_000526467.1) | -
SERATi: Serine acetyltransferase (EC 2.3.1.30) | Acetyl-CoA + L-serine => O-Acetyl-L-serine + CoA | cytosol | 2.3.1.30 | 868140.3.333_4.peg or 868140.3.4145_1.peg | -
r0060: L-Serine Ammonia-Lyase Ec:4.3.1.17 | L-serine => Ammonium + Pyruvate | cytosol | 4.3.1.17 | WP_000624298.1 or WP_000622137.1 or ((BF07_RS09735 or BF07_RS14695 or BF07_RS07765) and (BF07_RS14695 or BF07_RS07765 or BF07_RS09735)) | -